Nucleotide salvage pathway in Bacillus atrophaeus Detrick 1
Subsystem of AGORA2 Bacillus atrophaeus Detrick 1, a genome-scale metabolic model of Bacillus atrophaeus Detrick 1, version 2.01. It holds 4 reactions and 6 genes.

1. Adenine Phosphoribosyltransferase, EC 2.4.2.7, 2.4.2.8
   Adenine + 5-Phospho-alpha-D-ribose 1-diphosphate => AMP + Diphosphate  (cytosol)
   Genes: AAHT65_RS20765 [WP_003325297.1] or BATRDET1_RS12705

2. Guanine Phosphoribosyltransferase, EC 2.4.2.22, 2.4.2.7, 2.4.2.8
   Guanine + 5-Phospho-alpha-D-ribose 1-diphosphate => GMP + Diphosphate  (cytosol)
   Genes: BATRDET1_RS19275

3. Hypoxanthine Phosphoribosyltransferase (Hypoxanthine), EC 2.4.2.8
   Hypoxanthine + 5-Phospho-alpha-D-ribose 1-diphosphate => IMP + Diphosphate  (cytosol)
   Genes: BATRDET1_RS19275

4. uracil phosphoribosyltransferase, EC 2.4.2.9
   5-Phospho-alpha-D-ribose 1-diphosphate + uracil => Diphosphate + UMP  (cytosol)
   Genes: (BATRDET1_RS07400 or upp [WP_003326550.1] or BATRDET1_RS03295) and BATRDET1_RS07400